Purine and Pyrimidine Biosynthesis in an organism or community that the file does not name
Subsystem of JB_bin_5_pep (JianfengLiu1/Biohydrogen_GEMs_iMeta), a genome-scale metabolic model of an organism or community that the file does not name. It holds 20 reactions and 15 genes.
The model file names no subsystems; reactions are grouped by the subsystem or pathway that their identifiers have in BiGG, VMH, KEGG or MetaCyc, so a group may be only a fragment of its pathway.

1. Adenylosuccinate synthase (ADSS), EC 6.3.4.4
   L-Aspartate + GTP + IMP → N6-(1,2-Dicarboxyethyl)-AMP + GDP + 2 H+ + Phosphate  (cytosol)
   Genes: JB_bin_5_GM000375
   Rhea 15753, 15754; KEGG R01135; MetaNetX MNXR95495

2. Adenylsuccinate lyase (ADSL1r), EC 4.3.2.2
   N6-(1,2-Dicarboxyethyl)-AMP ⇌ AMP + Fumarate  (cytosol)
   Genes: JB_bin_5_GM000609
   Rhea 16853, 16854; KEGG R01083; MetaNetX MNXR95493

3. Adenylosuccinate lyase (ADSL2r), EC 4.3.2.2
   (S)-2-[5-Amino-1-(5-phospho-D-ribosyl)imidazole-4-carboxamido]succinate ⇌ 5-Amino-1-(5-Phospho-D-ribosyl)imidazole-4-carboxamide + Fumarate  (cytosol)
   Genes: JB_bin_5_GM000609
   Rhea 23920, 23921; KEGG R04559; MetaNetX MNXR108966

4. Phosphoribosylaminoimidazolecarboxamide formyltransferase (AICART), EC 2.1.2.3
   10-Formyltetrahydrofolate + 5-Amino-1-(5-Phospho-D-ribosyl)imidazole-4-carboxamide ⇌ 5-Formamido-1-(5-phospho-D-ribosyl)imidazole-4-carboxamide + 5,6,7,8-Tetrahydrofolate  (cytosol)
   Rhea 22192, 22193; KEGG R04560; MetaNetX MNXR95639

5. IMP cyclohydrolase (IMPC), EC 2.1.2.3, 3.5.4.10
   H2O + IMP ⇌ 5-Formamido-1-(5-phospho-D-ribosyl)imidazole-4-carboxamide  (cytosol)
   Rhea 18445, 18446; KEGG R01127; MetaNetX MNXR100783

6. Phosphoribosylglycinamide formyltransferase (GARFT), EC 2.1.2.2
   10-Formyltetrahydrofolate + N1-(5-Phospho-D-ribosyl)glycinamide ⇌ N2-Formyl-N1-(5-phospho-D-ribosyl)glycinamide + H+ + 5,6,7,8-Tetrahydrofolate  (cytosol)
   Genes: JB_bin_5_GM000310
   Rhea 15053, 15054; KEGG R04325; MetaNetX MNXR99623

7. Phosphoribosylformylglycinamidine synthase (PRFGS), EC 6.3.5.3
   ATP + N2-Formyl-N1-(5-phospho-D-ribosyl)glycinamide + L-Glutamine + H2O → ADP + 2-(Formamido)-N1-(5-phospho-D-ribosyl)acetamidine + L-Glutamate + 2 H+ + Phosphate  (cytosol)
   Genes: JB_bin_5_GM000589
   Rhea 17129, 17130; MetaNetX MNXR138721

8. Aspartate carbamoyltransferase (ASPCT), EC 2.1.3.2
   L-Aspartate + Carbamoyl phosphate → N-Carbamoyl-L-aspartate + H+ + Phosphate  (cytosol)
   Genes: JB_bin_5_GM000145 or JB_bin_5_GM000392
   Rhea 20013, 20014; KEGG R01397; MetaNetX MNXR96080

9. Dihydroorotase (DHORTS), EC 3.5.2.3
   (S)-Dihydroorotate + H2O ⇌ N-Carbamoyl-L-aspartate + H+  (cytosol)
   Genes: JB_bin_5_GM000392 or JB_bin_5_GM001125
   Rhea 24296, 24297; KEGG R01993; MetaNetX MNXR97428

10. CTP synthase (glutamine) (CTPS2), EC 6.3.4.2
   ATP + L-Glutamine + H2O + UTP → ADP + CTP + L-Glutamate + 2 H+ + Phosphate  (cytosol)
   Genes: JB_bin_5_GM000047
   Rhea 26426, 26427; KEGG R00573; MetaNetX MNXR96945

11. Dihydroorotic acid (menaquinone-8) (DHORD5)
   (S)-Dihydroorotate + Menaquinone 8 → Menaquinol 8 + Orotate  (cytosol)
   Genes: JB_bin_5_GM000064
   Rhea 29199, 29200; MetaNetX MNXR97421

12. Orotate phosphoribosyltransferase (ORPT), EC 2.4.2.10
   Orotidine 5'-phosphate + Diphosphate ⇌ Orotate + 5-Phospho-alpha-D-ribose 1-diphosphate  (cytosol)
   Genes: JB_bin_5_GM000341
   Rhea 10380, 10381; KEGG R01870; MetaNetX MNXR102231

13. Glutamine phosphoribosyldiphosphate amidotransferase (GLUPRT), EC 2.4.2.14
   L-Glutamine + H2O + 5-Phospho-alpha-D-ribose 1-diphosphate → L-Glutamate + Diphosphate + 5-Phospho-beta-D-ribosylamine  (cytosol)
   Genes: JB_bin_5_GM000627
   Rhea 14905, 14906; KEGG R01072; MetaNetX MNXR100287

14. Phosphoribosylglycinamide synthase (PRAGSr), EC 6.3.4.13
   ATP + Glycine + 5-Phospho-beta-D-ribosylamine ⇌ ADP + N1-(5-Phospho-D-ribosyl)glycinamide + H+ + Phosphate  (cytosol)
   Genes: JB_bin_5_GM000705
   KEGG R04144; MetaNetX MNXR103139

15. GAR transformylase-T (GART), EC 2.1.2.-
   ATP + Formate + N1-(5-Phospho-D-ribosyl)glycinamide → ADP + N2-Formyl-N1-(5-phospho-D-ribosyl)glycinamide + H+ + Phosphate  (cytosol)
   Genes: JB_bin_5_GM000068
   Rhea 24829, 24830; KEGG R06974; MetaNetX MNXR100042

16. Dihydoorotic acid dehydrogenase  irreversible (DHORDi), EC 1.3.99.11
   (S)-Dihydroorotate + O2 → Hydrogen peroxide + Orotate  (cytosol)
   Genes: JB_bin_5_GM000064
   Rhea 15441, 15442; MetaNetX MNXR97426

17. IMP dehydrogenase (IMPD), EC 1.1.1.205
   H2O + IMP + NAD+ → H+ + NADH + Xanthosine 5'-phosphate  (cytosol)
   Genes: JB_bin_5_GM001131
   Rhea 11708, 11709; KEGG R01130; MetaNetX MNXR100830

18. GMP synthase (GMPS), EC 6.3.5.2
   ATP + Ammonium + Xanthosine 5'-phosphate → AMP + GMP + 2 H+ + Diphosphate  (cytosol)
   Rhea 18301, 18302; KEGG R01230; MetaNetX MNXR100383

19. Orotidine-5'-phosphate decarboxylase (OMPDC), EC 4.1.1.23
   H+ + Orotidine 5'-phosphate → CO2 + UMP  (cytosol)
   Genes: JB_bin_5_GM001053
   Rhea 11596, 11597; KEGG R00965; MetaNetX MNXR102190

20. Phosphoribosylaminoimidazolesuccinocarboxamide synthase (PRASCSi), EC 6.3.2.6
   5-amino-1-(5-phospho-D-ribosyl)imidazole-4-carboxylate + L-Aspartate + ATP → (S)-2-[5-Amino-1-(5-phospho-D-ribosyl)imidazole-4-carboxamido]succinate + ADP + H+ + Phosphate  (cytosol)
   Rhea 22628, 22629; KEGG R04591; MetaNetX MNXR108987

Genes: JB_bin_5_GM000609, JB_bin_5_GM000375, JB_bin_5_GM000145, JB_bin_5_GM000392, JB_bin_5_GM000047, JB_bin_5_GM000064, JB_bin_5_GM001125, JB_bin_5_GM000310, JB_bin_5_GM000068, JB_bin_5_GM000627, JB_bin_5_GM001131, JB_bin_5_GM001053, JB_bin_5_GM000341, JB_bin_5_GM000705, JB_bin_5_GM000589